A KEGG organism pathway
Organism: Methylacidimicrobium sp. AP8 (Prokaryotes > Bacteria > Verrucomicrobiota > Methylacidimicrobium)
Derived from the reference map by orthology, which does not show that the pathway is active here.

## Reaction sequence 1 (genes listed for only part of it)
Step 1: IMP => Xanthosine 5'-phosphate. IMP + NAD+ + H2O <=> Xanthosine 5'-phosphate + NADH + H+ (R01130, EC 1.1.1.205). Catalysed by IMP dehydrogenase: guaB (MTHMO_2176).
Step 2: Xanthosine 5'-phosphate => GMP. ATP + Xanthosine 5'-phosphate + Ammonia <=> AMP + Diphosphate + GMP (R01230, EC 6.3.5.2). Catalysed by GMP synthase (glutamine-hydrolysing): guaA (MTHMO_2177). Alternatively: ATP + Xanthosine 5'-phosphate + L-Glutamine + H2O <=> AMP + Diphosphate + GMP + L-Glutamate (R01231, EC 6.3.5.2). Catalysed by GMP synthase (glutamine-hydrolysing): guaA.
Step 3: GMP <=> GDP. ATP + GMP <=> ADP + GDP (R00332, EC 2.7.4.8). Catalysed by guanylate kinase: gmk (MTHMO_0253).
Step 4: GDP <=> GTP. Reaction R00330. No gene is listed for this step.

## Reaction sequence 2 (genes listed for only part of it)
Step 1: ADP => dADP. dADP + Thioredoxin disulfide + H2O <=> Thioredoxin + ADP (R02017, EC 1.17.4.1). Catalysed by ribonucleoside-diphosphate reductase alpha chain: nrdA (MTHMO_0692); ribonucleoside-diphosphate reductase beta chain: nrdB (MTHMO_0693).
Step 2: dADP <=> dATP. Reaction R01137. No gene is listed for this step.
Step 3: New starting compound: GDP => dGDP. dGDP + Thioredoxin disulfide + H2O <=> GDP + Thioredoxin (R02019, EC 1.17.4.1). Catalysed by ribonucleoside-diphosphate reductase alpha chain: nrdA; ribonucleoside-diphosphate reductase beta chain: nrdB.
Step 4: dGDP <=> dGTP. Reaction R01857. No gene is listed for this step.
Step 5: New starting compound: CDP => dCDP. dCDP + Thioredoxin disulfide + H2O <=> Thioredoxin + CDP (R02024, EC 1.17.4.1). Catalysed by ribonucleoside-diphosphate reductase alpha chain: nrdA; ribonucleoside-diphosphate reductase beta chain: nrdB.
Step 6: dCDP <=> dCTP. Reaction R02326. No gene is listed for this step.
Step 7: New starting compound: UDP <=> dUDP. dUDP + Thioredoxin disulfide + H2O <=> Thioredoxin + UDP (R02018, EC 1.17.4.1). Catalysed by ribonucleoside-diphosphate reductase alpha chain: nrdA; ribonucleoside-diphosphate reductase beta chain: nrdB.
Step 8: dUDP <=> dUTP. Reaction R02331. No gene is listed for this step.

## Reaction sequence 3 (genes listed for only part of it)
Step 1: IMP => N6-(1,2-Dicarboxyethyl)-AMP. GTP + IMP + L-Aspartate <=> GDP + Orthophosphate + N6-(1,2-Dicarboxyethyl)-AMP (R01135, EC 6.3.4.4). Catalysed by adenylosuccinate synthase: purA (MTHMO_0020).
Step 2: N6-(1,2-Dicarboxyethyl)-AMP => AMP. N6-(1,2-Dicarboxyethyl)-AMP <=> Fumarate + AMP (R01083, EC 4.3.2.2). Catalysed by adenylosuccinate lyase: purB (MTHMO_2245).
Step 3: AMP <=> ADP. ATP + AMP <=> 2 ADP (R00127, EC 2.7.4.3). Catalysed by adenylate kinase: adk (MTHMO_0734).
Step 4: ADP <=> ATP. Reaction R00331. No gene is listed for this step.

## Reaction sequence 4 (genes listed for only part of it)
Step 1: UMP <=> UDP. ATP + UMP <=> ADP + UDP (R00158, EC 2.7.4.22). Catalysed by uridylate kinase: pyrH (MTHMO_0822).
Step 2: UDP <=> UTP. Reaction R00156. No gene is listed for this step.
Step 3: UTP => CTP. ATP + UTP + Ammonia <=> ADP + Orthophosphate + CTP (R00571, EC 6.3.4.2). Catalysed by CTP synthase: pyrG (MTHMO_1086). Alternatively: ATP + UTP + L-Glutamine + H2O <=> ADP + Orthophosphate + CTP + L-Glutamate (R00573, EC 6.3.4.2). Catalysed by CTP synthase: pyrG.
Step 4: CTP <=> CDP. Reaction R00570. No gene is listed for this step.

## Reaction sequence 5 (genes listed for only part of it)
Step 1: UDP <=> dUDP. Reaction R02018 (nrdA, nrdB), as in step 7 of reaction sequence 2.
Step 2: dUDP <=> dUTP. Reaction R02331. No gene is listed for this step.
Step 3: dUTP => dUMP. Reaction R02100. No gene is listed for this step.
Step 4: dUMP => dTMP. dUMP + 5,10-Methylenetetrahydrofolate <=> Dihydrofolate + dTMP (R02101, EC 2.1.1.45). Catalysed by thymidylate synthase: thyA (MTHMO_0076).
Step 5: dTMP => dTDP. ATP + dTMP <=> ADP + dTDP (R02094, EC 2.7.4.9). Catalysed by dTMP kinase: tmk (MTHMO_1074).
Step 6: dTDP <=> dTTP. Reaction R02093. No gene is listed for this step.

## Reaction sequence 6 (genes listed for only part of it)
Step 1: GMP => Guanosine. Reaction R01227. No gene is listed for this step.
Step 2: Guanosine <=> Guanine. Guanosine + Orthophosphate <=> Guanine + alpha-D-Ribose 1-phosphate (R02147, EC 2.4.2.1). Catalysed by purine-nucleoside/S-methyl-5'-thioadenosine phosphorylase / adenosine deaminase: MTHMO_2058.
Step 3: Guanine => Xanthine. Guanine + H2O <=> Xanthine + Ammonia (R01676, EC 3.5.4.3). Catalysed by guanine deaminase: guaD (MTHMO_0393).
Step 4: Xanthine => Urate. Xanthine + NAD+ + H2O <=> Urate + NADH + H+ (R02103, EC 1.17.1.4). Catalysed by xanthine dehydrogenase small subunit: xdhA (MTHMO_0397); xanthine dehydrogenase large subunit: xdhB (MTHMO_0396).

## Further reactions
  Adenosine => Inosine. Adenosine + H2O <=> Inosine + Ammonia (R01560, EC 3.5.4.4). Catalysed by purine-nucleoside/S-methyl-5'-thioadenosine phosphorylase / adenosine deaminase: MTHMO_2058.
  Inosine <=> Hypoxanthine. Inosine + Orthophosphate <=> Hypoxanthine + alpha-D-Ribose 1-phosphate (R01863, EC 2.4.2.1). Catalysed by purine-nucleoside/S-methyl-5'-thioadenosine phosphorylase / adenosine deaminase: MTHMO_2058.
  Hypoxanthine => Xanthine. Hypoxanthine + NAD+ + H2O <=> Xanthine + NADH + H+ (R01768, EC 1.17.1.4). Catalysed by xanthine dehydrogenase small subunit: xdhA; xanthine dehydrogenase large subunit: xdhB.
  Adenine <=> AMP. AMP + Diphosphate <=> Adenine + 5-Phospho-alpha-D-ribose 1-diphosphate (R00190, EC 2.4.2.7). Catalysed by adenine phosphoribosyltransferase: apt (MTHMO_2209).
  Adenine => Hypoxanthine. Adenine + H2O <=> Hypoxanthine + Ammonia (R01244, EC 3.5.4.2). Catalysed by adenine deaminase: ade (MTHMO_0406).
  Hypoxanthine => IMP. IMP + Diphosphate <=> Hypoxanthine + 5-Phospho-alpha-D-ribose 1-diphosphate (R01132, EC 2.4.2.8). Catalysed by hypoxanthine phosphoribosyltransferase: hpt (MTHMO_0526).
  Guanine => GMP. GMP + Diphosphate <=> Guanine + 5-Phospho-alpha-D-ribose 1-diphosphate (R01229, EC 2.4.2.8). Catalysed by hypoxanthine phosphoribosyltransferase: hpt.
  dGMP <=> dGDP. ATP + dGMP <=> ADP + dGDP (R02090, EC 2.7.4.8). Catalysed by guanylate kinase: gmk.
  Cytosine => Uracil. Cytosine + H2O <=> Uracil + Ammonia (R00974, EC 3.5.4.1). Catalysed by cytosine/creatinine deaminase: MTHMO_1424.
  Uracil => UMP. UMP + Diphosphate <=> Uracil + 5-Phospho-alpha-D-ribose 1-diphosphate (R00966, EC 2.4.2.9). Catalysed by uracil phosphoribosyltransferase: upp (MTHMO_1157).
  dUMP => dUDP. ATP + dUMP <=> ADP + dUDP (R02098, EC 2.7.4.9). Catalysed by dTMP kinase: tmk.
  dCTP => dUTP. dCTP + H2O <=> dUTP + Ammonia (R02325, EC 3.5.4.13). Catalysed by dCTP deaminase: dcd (MTHMO_2213).
  dTTP => dTMP. dTTP + H2O <=> dTMP + Diphosphate (R11323, EC 3.6.1.9). Catalysed by nucleoside triphosphate diphosphatase: mazG (MTHMO_0999).
  Adenosine <=> Adenine. Adenosine + Orthophosphate <=> Adenine + alpha-D-Ribose 1-phosphate (R01561, EC 2.4.2.1). Catalysed by purine-nucleoside/S-methyl-5'-thioadenosine phosphorylase / adenosine deaminase: MTHMO_2058.
  Xanthine => Xanthosine 5'-phosphate. Xanthosine 5'-phosphate + Diphosphate <=> Xanthine + 5-Phospho-alpha-D-ribose 1-diphosphate (R02142, EC 2.4.2.8). Catalysed by hypoxanthine phosphoribosyltransferase: hpt.
  ATP => AMP. ATP + H2O <=> AMP + Diphosphate (R00087, EC 3.6.1.9). Catalysed by nucleoside triphosphate diphosphatase: mazG.
  GTP => GMP. GTP + H2O <=> GMP + Diphosphate (R00426, EC 3.6.1.9). Catalysed by nucleoside triphosphate diphosphatase: mazG.
  UTP => UMP. UTP + H2O <=> UMP + Diphosphate (R00662, EC 3.6.1.9). Catalysed by nucleoside triphosphate diphosphatase: mazG.
  CTP => CMP. CTP + H2O <=> CMP + Diphosphate (R00515, EC 3.6.1.9). Catalysed by nucleoside triphosphate diphosphatase: mazG.
  XTP => Xanthosine 5'-phosphate. XTP + H2O <=> Xanthosine 5'-phosphate + Diphosphate (R02720, EC 3.6.1.66). Catalysed by XTP/dITP diphosphohydrolase: MTHMO_1165.
  dITP => 2'-Deoxyinosine 5'-phosphate. dITP + H2O <=> 2'-Deoxyinosine 5'-phosphate + Diphosphate (R03531, EC 3.6.1.66). Catalysed by XTP/dITP diphosphohydrolase: MTHMO_1165.
  dAMP <=> dADP. ATP + dAMP <=> ADP + dADP (R01547, EC 2.7.4.3). Catalysed by adenylate kinase: adk.

This pathway is Nucleotide metabolism - Methylacidimicrobium sp. AP8.
KEGG pathway meap01232
Class: Pathway map
